Pathway: Chloroalkane and chloroalkene degradation - Bacillus thuringiensis HD-771
KEGG pathway bti00625
Organism: Bacillus thuringiensis HD-771 (Prokaryotes > Bacteria > Bacilli > Bacillus)
Genes are placed on KEGG's reference pathway by orthology. The organism may not use every step.
Class: Metabolism > Xenobiotics biodegradation and metabolism

## Reactions
  Chloroacetaldehyde => Chloroacetic acid. Chloroacetaldehyde + NAD+ + H2O <=> Chloroacetic acid + NADH + H+ (R05286, EC 1.2.1.3). Catalysed by aldehyde dehydrogenase (NAD+): BTG_01610, BTG_05180, BTG_14315.
  Chloroacetic acid => Glycolate. Chloroacetic acid + H2O <=> Glycolate + Hydrochloric acid (R05287, EC 3.8.1.2). Catalysed by 2-haloacid dehalogenase: BTG_02795, BTG_21345.
  trans-3-Chloro-2-propene-1-ol => trans-3-Chloroallyl aldehyde. trans-3-Chloro-2-propene-1-ol + NAD+ <=> trans-3-Chloroallyl aldehyde + NADH + H+ (R05233, EC 1.1.1.1). Catalysed by S-(hydroxymethyl)glutathione dehydrogenase / alcohol dehydrogenase: BTG_03760; acetaldehyde dehydrogenase / alcohol dehydrogenase: BTG_27220; alcohol dehydrogenase, propanol-preferring: BTG_08775.
  trans-3-Chloroallyl aldehyde => trans-3-Chloroacrylic acid. trans-3-Chloroallyl aldehyde + H2O <=> trans-3-Chloroacrylic acid + 2 H+ (R05237, EC 1.2.1.3). Catalysed by aldehyde dehydrogenase (NAD+): BTG_01610, BTG_05180, BTG_14315.
  cis-3-Chloro-2-propene-1-ol => cis-3-Chloroallyl aldehyde. cis-3-Chloro-2-propene-1-ol + NAD+ <=> cis-3-Chloroallyl aldehyde + NADH + H+ (R05234, EC 1.1.1.1). Catalysed by S-(hydroxymethyl)glutathione dehydrogenase / alcohol dehydrogenase: BTG_03760; acetaldehyde dehydrogenase / alcohol dehydrogenase: BTG_27220; alcohol dehydrogenase, propanol-preferring: BTG_08775.
  cis-3-Chloroallyl aldehyde => cis-3-Chloroacrylic acid. cis-3-Chloroallyl aldehyde + H2O <=> cis-3-Chloroacrylic acid + 2 H+ (R05238, EC 1.2.1.3). Catalysed by aldehyde dehydrogenase (NAD+): BTG_01610, BTG_05180, BTG_14315.
